One subsystem of Path2Models BMID000000140775, a genome-scale metabolic model of Clostridium difficile (strain CD196): 27 reactions and 46 genes.
The model assigns no subsystems; reactions are grouped by the KEGG pathway of their KEGG reaction, so a group may be only a fragment of its pathway. Arrows are two-way because the pipeline did not curate directions.

reaction | equation | compartment | EC | gene rule | PMID
alpha-D-Glucose 6-phosphate ketol-isomerase | beta-D-fructofuranose 6-phosphate(2-) ⇌ alpha-D-glucose 6-phosphate(2-) | intracellular | 5.3.1.9 | CD196_3100 or MetaCyc_GJED_3189_MONOMER | -
alpha-D-Glucose 1-phosphate 1,6-phosphomutase | alpha-D-glucose 6-phosphate(2-) ⇌ alpha-D-glucose 1-phosphate(2-) | intracellular | 5.4.2.10, 5.4.2.2, 5.4.2.5, 5.4.2.6, 5.4.2.8 | CD196_1499 or CD196_2621 or MetaCyc_GJED_217_MONOMER or MetaCyc_GJED_1584_MONOMER or MetaCyc_GJED_2247_MONOMER | -
UTP:alpha-D-glucose-1-phosphate uridylyltransferase | H(+) + diphosphate(3-) + UDP-D-glucose(2-) ⇌ H(+) + UTP (3-) + alpha-D-glucose 1-phosphate(2-) | intracellular | 2.7.7.9 | CD196_2556 or CD196_3279 or MetaCyc_GJED_2643_MONOMER or MetaCyc_GJED_3373_MONOMER | -
ATP:alpha-D-glucose-1-phosphate adenylyltransferase | H(+) + ATP + alpha-D-glucose 1-phosphate(2-) ⇌ diphosphate(3-) + ADP-D-glucose | intracellular | 2.7.7.27 | CD196_0832 or CD196_0833 or MetaCyc_GJED_915_MONOMER | -
ADP-glucose:1,4-alpha-D-glucan 4-alpha-D-glucosyltransferase | linear maltodextrin + ADP ⇌ ADP-D-glucose + linear maltodextrin | intracellular | 2.4.1.21 | CD196_0834 | -
1,4-alpha-D-Glucan:1,4-alpha-D-glucan 6-alpha-D-(1,4-alpha-D-glucano)-transferase | linear maltodextrin ⇌ starch | intracellular | 2.4.1.18 | CD196_2368 | -
1,4-alpha-D-Glucan:orthophosphate alpha-D-glucosyltransferase | linear maltodextrin + alpha-D-glucose 1-phosphate(2-) ⇌ starch + phosphate | intracellular | 2.4.1.1 | CD196_0835 | -
1,4-alpha-D-Glucan:1,4-alpha-D-glucan 4-alpha-D-glycosyltransferase | maltose ⇌ D-glucopyranose + linear maltodextrin | intracellular | 2.4.1.25 | CD196_0424 | -
alpha,alpha-Trehalose-6-phosphate phosphoglucohydrolase | H2O + alpha,alpha-trehalose 6-phosphate(2-) ⇌ D-glucopyranose + beta-D-glucose 6-phosphate(2-) | intracellular | 3.2.1.122, 3.2.1.93 | CD196_0813 or CD196_1201 or CD196_2354 or CD196_2847 or CD196_2883 | -
beta-D-Glucose 1-phosphate 1,6-phosphomutase | beta-D-glucose 1-phosphate(2-) ⇌ beta-D-glucose 6-phosphate(2-) | intracellular | 5.4.2.6 | CD196_2052 or CD196_2925 or MetaCyc_GJED_2135_MONOMER or MetaCyc_GJED_3015_MONOMER | -
Maltose-6'-phosphate 6-phosphoglucohydrolase | H2O + maltose 6'-phosphate(2-) ⇌ D-glucopyranose + beta-D-glucose 6-phosphate(2-) | intracellular | 3.2.1.122 | CD196_0813 or CD196_1201 or CD196_2354 or CD196_2847 | -
Maltose:phosphate 1-beta-D-glucosyltransferase | maltose + phosphate ⇌ D-glucopyranose + beta-D-glucose 1-phosphate(2-) | intracellular | 2.4.1.8 | CD196_2051 | -
Isomaltose 6-alpha-D-glucanohydrolase | H2O + isomaltose ⇌ D-glucopyranose + alpha-D-glucose | intracellular | 3.2.1.10, 3.2.1.21 | MetaCyc_GJED_512_MONOMER | -
ATP:alpha-D-glucose 6-phosphotransferase | H(+) + alpha-D-glucose 6-phosphate(2-) + ADP ⇌ ATP + alpha-D-glucose | intracellular | 2.7.1.1, 2.7.1.2 | CD196_2305 | -
sucrose alpha-glucohydrolase | sucrose + H2O ⇌ beta-D-fructofuranose + alpha-D-glucose | intracellular | 3.2.1.20, 3.2.1.21, 3.2.1.22, 3.2.1.26, 3.2.1.48 | CD196_0424 or CD196_1725 | -
maltose glucohydrolase | maltose + H2O ⇌ 2 alpha-D-glucose | intracellular | 3.2.1.20 | CD196_0424 | -
alpha-D-Glucose 6-phosphate phosphohydrolase | H2O + alpha-D-glucose 6-phosphate(2-) ⇌ phosphate + alpha-D-glucose | intracellular | 3.1.3.9 | CD196_2305 | -
ATP:D-fructose 6-phosphotransferase | H(+) + ADP + beta-D-fructofuranose 6-phosphate(2-) ⇌ beta-D-fructofuranose + ATP | intracellular | 2.7.1.1, 2.7.1.4 | CD196_1726 or MetaCyc_GJED_1812_MONOMER | -
Sucrose 6-phosphate fructohydrolase | H2O + Sucrose 6-phosphate ⇌ beta-D-fructofuranose + alpha-D-glucose 6-phosphate(2-) | intracellular | 3.2.1.26, 3.2.1.- | CD196_1725 | -
protein-Npi-phospho-L-histidine:sugar phosphotransferase | 2 H(+) + Sucrose 6-phosphate + Protein histidine ⇌ sucrose + Protein N(pi)-phospho-L-histidine | intracellular | 2.7.1.69 | CD196_0425 | -
R02780 | 2 H(+) + alpha,alpha-trehalose 6-phosphate(2-) + Protein histidine ⇌ alpha,alpha-trehalose + Protein N(pi)-phospho-L-histidine | intracellular | 2.7.1.69 | CD196_2357 or CD196_2815 or CD196_2894 | -
Protein-N(pai)-phosphohistidine:sugar N(pai)-phosphotransferase | 2 H(+) + maltose 6'-phosphate(2-) + Protein histidine ⇌ maltose + Protein N(pi)-phospho-L-histidine | intracellular | 2.7.1.69 | CD196_1199 or CD196_2355 or CD196_2357 or CD196_2815 or CD196_2818 or CD196_2894 | -
sucrose-6F-phosphate phosphohydrolase | sucrose + phosphate ⇌ sucrose 6(F)-phosphate(2-) + H2O | intracellular | 3.1.3.24 | MetaCyc_GJED_1811_MONOMER | -
UDP-glucose:NAD+ 6-oxidoreductase | H2O + UDP-D-glucose(2-) + 2 NAD(+) ⇌ 3 H(+) + 2 NADH(2-) + UDP-alpha-D-glucuronate(3-) | intracellular | 1.1.1.22 | CD196_2612 or MetaCyc_GJED_2702_MONOMER | -
D-xylose xylohydrolase | H2O + 1,4-beta-D-Xylan ⇌ D-xylose + 1,4-beta-D-Xylan | intracellular | 3.2.1.37 | CD196_0034 | -
1,4-(1,3;1,4)-beta-D-Glucan 4-glucanohydrolase | H2O + Cellulose ⇌ cellobiose + Cellulose | intracellular | 3.2.1.4, 3.2.1.91 | CD196_2386 | -
UDP-glucose:glycogen 4-alpha-D-glucosyltransferase | UDP + Cellulose ⇌ UDP-D-glucose(2-) + Cellulose | intracellular | 2.4.1.12 | CD196_2385 | -

Genes: CD196_3100, MetaCyc_GJED_3189_MONOMER, CD196_1499, CD196_2621, MetaCyc_GJED_217_MONOMER, MetaCyc_GJED_1584_MONOMER, MetaCyc_GJED_2247_MONOMER, CD196_2305, CD196_2556, CD196_3279, MetaCyc_GJED_2643_MONOMER, MetaCyc_GJED_3373_MONOMER, CD196_2612, MetaCyc_GJED_2702_MONOMER, CD196_1726, MetaCyc_GJED_1812_MONOMER, CD196_0813, CD196_1201, CD196_2354, CD196_2847, CD196_2883, CD196_0034, CD196_1725, CD196_0424, CD196_2386, CD196_0425, CD196_2385, CD196_0832, CD196_0833, MetaCyc_GJED_915_MONOMER, CD196_2368, CD196_2052, CD196_2925, MetaCyc_GJED_2135_MONOMER, MetaCyc_GJED_3015_MONOMER, CD196_2051, CD196_0835, CD196_0834, CD196_2357, CD196_2815, CD196_2894, CD196_1199, CD196_2355, CD196_2818, MetaCyc_GJED_1811_MONOMER, MetaCyc_GJED_512_MONOMER

Subsystem: Starch and sucrose metabolism